One subsystem of BiGGr 37762_6, a genome-scale metabolic model of Escherichia coli B (genome 37762.6): 8 reactions and 2 genes.
The model file names no subsystems; reactions are grouped by the subsystem or pathway that their identifiers have in BiGG, VMH, KEGG or MetaCyc, so a group may be only a fragment of its pathway.

reaction | equation | compartment | EC | gene rule | PMID
NADPHX dehydratase | ADP(3-) + (S)-NADPHX(4-) => adenosine 5'-monophosphate(2-) + hydron + NADPH(4-) + hydrogenphosphate | cytosol | - | KJKPBCMM_00494 | -
NADPH hydratase | water + NADPH(4-) => (R)-NADPHX(4-) | cytosol | - | KJKPBCMM_02577 | -
NADPHX epimerase | (R)-NADPHX(4-) <=> (S)-NADPHX(4-) | cytosol | - | KJKPBCMM_00494 | -
NADPH hydratase | water + NADPH(4-) => (S)-NADPHX(4-) | cytosol | - | KJKPBCMM_02577 | -
NADH hydratase | water + NADH(2-) => (R)-NADHX(2-) | cytosol | - | KJKPBCMM_02577 | -
NADHX epimerase | (S)-NADHX(2-) <=> (R)-NADHX(2-) | cytosol | - | KJKPBCMM_00494 | -
NADHX dehydratase | ADP(3-) + (S)-NADHX(2-) => adenosine 5'-monophosphate(2-) + hydron + NADH(2-) + hydrogenphosphate | cytosol | - | KJKPBCMM_00494 | -
NADH hydratase | water + NADH(2-) => (S)-NADHX(2-) | cytosol | - | KJKPBCMM_02577 | -

Subsystem: Metabolite Repair